Cardiolipin Biosynthesis CL(i-15:0/20:0/24:0/a-25:0) (SMP0329351, PW335045)

Organism: Mus musculus
Category: Metabolite Pathway / Metabolic
Propagated by homology from PW248133

Description:
Cardiolipin (CL) is an important component of the inner mitochondrial membrane where it constitutes about 20% of the total lipid composition. It is essential for the optimal function of numerous enzymes that are involved in mitochondrial energy metabolism (Wikipedia). Cardiolipin biosynthesis occurs mainly in the mitochondria, but there also exists an alternative synthesis route for CDP-diacylglycerol that takes place in the endoplasmic reticulum. This second route may supplement this pathway. All membrane-localized enzymes are coloured dark green in the image. First, dihydroxyacetone phosphate (or glycerone phosphate) from glycolysis is used by the cytosolic enzyme glycerol-3-phosphate dehydrogenase [NAD(+)] to synthesize sn-glycerol 3-phosphate. Second, the mitochondrial outer membrane enzyme glycerol-3-phosphate acyltransferase esterifies an acyl-group to the sn-1 position of sn-glycerol 3-phosphate to form 1-acyl-sn-glycerol 3-phosphate (lysophosphatidic acid or LPA). Third, the enzyme 1-acyl-sn-glycerol-3-phosphate acyltransferase converts LPA into phosphatidic acid (PA or 1,2-diacyl-sn-glycerol 3-phosphate) by esterifying an acyl-group to the sn-2 position of the glycerol backbone. PA is then transferred to the inner mitochondrial membrane to continue cardiolipin synthesis. Fourth, magnesium-dependent phosphatidate cytidylyltransferase catalyzes the conversion of PA into CDP-diacylglycerol. Fifth, CDP-diacylglycerol--glycerol-3-phosphate 3-phosphatidyltransferase synthesizes phosphatidylglycerophosphate (PGP). Sixth, phosphatidylglycerophosphatase and protein-tyrosine phosphatase dephosphorylates PGP to form phosphatidylglycerol (PG). Last, cardiolipin synthase catalyzes the synthesis of cardiolipin by transferring a phosphatidyl group from a second CDP-diacylglycerol to PG. It requires a divalent metal cation cofactor.

Reactions among these elements:
1. Dihydroxyacetone phosphate + NADH => Glycerol 3-phosphate + NAD; enzyme: Glycerol-3-phosphate dehydrogenase [NAD(+)], cytoplasmic (Gpd1)
2. Isopentadecanoyl-CoA + Glycerol 3-phosphate => Coenzyme A + LysoPA(i-15:0/0:0); enzyme: Glycerol-3-phosphate acyltransferase

Proteins:
Glycerol-3-phosphate dehydrogenase [NAD(+)], cytoplasmic (Gpd1, P13707); Glycerol-3-phosphate dehydrogenase [NAD(+)], cytoplasmic (Gpd1, Q5DTS5); 1-Acyl-sn-glycerol-3-phosphate acyltransferase epsilon (Agpat5, Q9D1E8); 1-acyl-sn-glycerol-3-phosphate acyltransferase epsilon (Agpat5, Q8CGN6); Phosphatidate cytidylyltransferase 2 (Cds2, Q99L43); Phosphatidate cytidylyltransferase 2 (Cds2, Q6NSU1); CDP-diacylglycerol--glycerol-3-phosphate 3-phosphatidyltransferase, mitochondrial (Pgs1, Q8BHF7); CDP-diacylglycerol--glycerol-3-phosphate 3-phosphatidyltransferase, mitochondrial (Pgs1, Q8R4R7); Phosphatidylglycerophosphatase and protein-tyrosine phosphatase 1 (Ptpmt1, Q66GT5); Phosphatidylglycerophosphatase and protein-tyrosine phosphatase 1 (Ptpmt1, Q9D622); Glycerol-3-phosphate acyltransferase; Cardiolipin synthase

Genes in the diagram:
Gpam, Crls1

Metabolites:
Coenzyme A; Cytidine monophosphate; Cytidine triphosphate; Dihydroxyacetone phosphate; Eicosanoyl-CoA; Glycerol 3-phosphate; Hydrogen Ion; Isopentadecanoyl-CoA; LysoPA(i-15:0/0:0); NAD; NADH; PA(i-15:0/20:0); PG(16:0/16:0); Phosphate; Pyrophosphate; Water

References:
PMID 3027100, PMID 3755721, PMID 3015943, PMID 1721057, PMID 16682971, PMID 16141072